Phosphatidylcholine Biosynthesis PC(18:0/15:0) (SMP0130970, PW132638)

Organism: Mus musculus
Category: Metabolite Pathway / Metabolic
Propagated by homology from PW015234

Description
Phosphatidylcholines (PC) are a class of phospholipids that incorporate a phosphocholine headgroup into a diacylglycerol backbone. They are the most abundant phospholipid in eukaryotic cell membranes and has both structural and signalling roles. In eukaryotes, there exist two phosphatidylcholine biosynthesis pathways: the Kennedy pathway and the methylation pathway. The Kennedy pathway begins with the direct phosphorylation of free choline into phosphocholine followed by conversion into CDP-choline and subsequently phosphatidylcholine. It is the major synthesis route in animals. The methylation pathway involves the 3 successive methylations of phosphatidylethanolamine to form phosphatidylcholine. The first reaction of the Kennedy pathway involves the cytosol-localized enzyme choline/ethanolamine kinase catalyzing the conversion of choline into phosphocholine. Second, choline-phosphate cytidylyltransferase, localized to the endoplasmic reticulum membrane, catalyzes the conversion of phosphocholine to CDP-choline. Last, choline/ethanolaminephosphotransferase catalyzes phosphatidylcholine biosynthesis from CDP-choline. It requires either magnesium or manganese ions as cofactors. A parallel Kennedy pathway forms phosphatidylethanolamine from ethanolamine - the only difference being a different enzyme, ethanolamine-phosphate cytidylyltransferase, catalyzing the second step. Phosphatidylethanolamine is also synthesized from phosphatidylserine in the mitochondrial membrane by phosphatidylserine decarboxylase. Phosphatidylethanolamine funnels into the methylation pathway in which phosphatidylethanolamine N-methyltransferase (PEMT) then catalyzes three sequential N-methylation steps to convert phosphatidylethanolamine to phosphatidylcholine. PEMT uses S-adenosyl-L-methionine as a methyl donor.

Reactions among these elements
1. Ethanolamine + Adenosine triphosphate => O-Phosphoethanolamine + Adenosine diphosphate + Hydrogen Ion; catalysed by Choline/ethanolamine kinase (Chka)
2. Cytidine triphosphate + O-Phosphoethanolamine => Pyrophosphate + CDP-ethanolamine; catalysed by Ethanolamine-phosphate cytidylyltransferase (Pcyt2)
3. CDP-ethanolamine + DG(18:0/15:0/0:0) => Cytidine monophosphate + PE(18:0/15:0); catalysed by Choline/ethanolaminephosphotransferase
4. S-Adenosylmethionine + PE(18:0/15:0) => S-Adenosylhomocysteine + PE-NMe(18:0/15:0); catalysed by Phosphatidylethanolamine N-methyltransferase
5. PE-NMe(18:0/15:0) + S-Adenosylmethionine => PE-NMe2(18:0/15:0) + S-Adenosylhomocysteine; catalysed by Phosphatidylethanolamine N-methyltransferase
6. S-Adenosylmethionine + PE-NMe2(18:0/15:0) => S-Adenosylhomocysteine + PC(18:0/15:0); catalysed by Phosphatidylethanolamine N-methyltransferase
7. Choline + Adenosine triphosphate => Phosphorylcholine + Adenosine diphosphate; catalysed by Choline/ethanolamine kinase (Chka)
8. Phosphorylcholine + Cytidine triphosphate + Hydrogen Ion => CDP-Choline + Pyrophosphate; catalysed by Choline-phosphate cytidylyltransferase (Pcyt1a)
9. CDP-Choline + DG(18:0/15:0/0:0) => Cytidine monophosphate + Hydrogen Ion + PC(18:0/15:0); catalysed by Choline/ethanolaminephosphotransferase
10. PS(18:0/15:0) => PE(18:0/15:0) + Carbon dioxide; catalysed by Phosphatidylserine decarboxylase, phosphatidylserine decarboxylase

Proteins
Ethanolamine-phosphate cytidylyltransferase (Pcyt2, Q922E4); Phosphatidylethanolamine N-methyltransferase (Pemt, Q61907); Phosphatidylethanolamine N-methyltransferase (Pemt, Q8R0I1); Choline-phosphate cytidylyltransferase; Choline/ethanolamine kinase; Choline/EthanolaminePhosphoTransferase

Genes in the diagram
Chka, Cept1

Metabolites
Adenosine diphosphate; Adenosine triphosphate; Carbon dioxide; CDP-Choline; CDP-ethanolamine; Choline; Cytidine monophosphate; Cytidine triphosphate; DG(18:0/15:0/0:0); Ethanolamine; Hydrogen Ion; O-Phosphoethanolamine; PC(18:0/15:0); PE(18:0/15:0); PE-NMe(18:0/15:0); PE-NMe2(18:0/15:0); Phosphorylcholine; PS(18:0/15:0); Pyrophosphate; S-Adenosylhomocysteine; S-Adenosylmethionine

References
PMID 8307580, PMID 7918629, PMID 9148929, PMID 15489334, PMID 21183079, PMID 9714798, PMID 10706593, PMID 19468303